task3_part1 (Omid-SH/COBRA-toolbox): Alternate Carbon Metabolism
Organism: an organism or community that the file does not name
180 reactions.
The model file names no subsystems; reactions are grouped by the subsystem or pathway that their identifiers have in BiGG, VMH, KEGG or MetaCyc, so a group may be only a fragment of its pathway.

1. 2-dehydro-D-gluconate reductase (NADH) (2DGLCNRx)
   2-Dehydro-D-gluconate + NADH + H+ → D-Gluconate + NAD+  (cytosol)

2. 5-dehydro-D-gluconate reductase (5DGLCNR_f), EC 1.1.1, 1.1.1.69
   5-Dehydro-D-gluconate + H+ + NADPH ⇌ D-Gluconate + NADP+  (cytosol)

3. Gluconokinase (GNK), EC 2.7.1.12
   ATP C10H12N5O13P3 + D-Gluconate → 6-Phospho-D-gluconate + ADP C10H12N5O10P2 + H+  (cytosol)

4. 2-dehydro-D-gluconate reductase (NADPH) (2DGLCNRy), EC 1.1.1.215
   NADPH + 2-Dehydro-D-gluconate + H+ → NADP+ + D-Gluconate  (cytosol)

5. 3-hydroxycinnamate hydroxylase (3HCINNMH), EC 1.14.13.127
   3-hydroxycinnamic acid + O2 + H+ + NADH → 2,3-dihydroxicinnamic acid + H2O + NAD+  (cytosol)

6. 2,3-dihydroxycinnamate 1,2-dioxygenase (DHCINDO), EC 1.13.11.16
   2,3-dihydroxicinnamic acid + O2 → 2-hydroxy-6-ketononatrienedioate + H+  (cytosol)

7. 2-hydroxy-6-ketononotrienedioate hydrolase (HKNTDH), EC 3.7.1.14
   H2O + 2-hydroxy-6-ketononatrienedioate → Fumarate + H+ + 2-Oxopent-4-enoate  (cytosol)

8. 2-oxopent-4-enoate hydratase (OP4ENH), EC 4.2.1.80
   H2O + 2-Oxopent-4-enoate → 4-Hydroxy-2-oxopentanoate  (cytosol)

9. 4-hydroxy-2-oxopentanoate aldolase (HOPNTAL), EC 4.1.2, 4.1.2.n4, 4.1.3.39
   4-Hydroxy-2-oxopentanoate → Acetaldehyde + Pyruvate  (cytosol)

10. Aldehyde dehydrogenase (acetaldehyde, NAD) (ALDD2x), EC 1.2.1.3, 1.2.1.5
   Acetaldehyde + H2O + NAD+ → Acetate + 2 H+ + NADH  (cytosol)

11. Aldehyde dehydrogenase (acetaldehyde, NADP) (ALDD2y), EC 1.2.1.-, 1.2.1.4, 1.2.1.5
   Acetaldehyde + H2O + NADP+ → Acetate + 2 H+ + NADPH  (cytosol) Closed in the default model.

12. 2-dehydro-3-deoxy-6-phosphogalactonate aldolase (DDPGALA_f), EC 4.1.2.21, 4.1.2.55
   2-Dehydro-3-deoxy-D-galactonate 6-phosphate ⇌ Glyceraldehyde 3-phosphate + Pyruvate  (cytosol)

13. Tagatose-bisphosphate aldolase (TGBPA_f), EC 4.1.2.40
   tagdp-D ⇌ Dihydroxyacetone phosphate + Glyceraldehyde 3-phosphate  (cytosol)

14. L-fuculose 1-phosphate aldolase (FCLPA_f), EC 4.1.2.17
   L-Fuculose 1-phosphate ⇌ lald-L + Dihydroxyacetone phosphate  (cytosol)

15. Glycerol-3-phosphate dehydrogenase (NADP) (G3PD2_f), EC 1.1.1.94
   Glycerol 3-phosphate + NADP+ ⇌ Dihydroxyacetone phosphate + H+ + NADPH  (cytosol)

16. Lactaldehyde dehydrogenase (LCADi), EC 1.2.1.22
   H2O + lald-L + NAD+ → lac-L + 2 H+ + NADH  (cytosol)

17. Lacaldehyde reductase (S-propane-1,2-diol forming) (LCARS_f), EC 1.1.1.77
   H+ + lald-L + NADH → (S)-Propane-1,2-diol + NAD+  (cytosol) Closed in the default model.

18. Methylisocitrate lyase (MCITL2_f), EC 4.1.3.30
   Methylisocitrate ⇌ Pyruvate + Succinate  (cytosol)

19. Propanoyl-CoA: succinate CoA-transferase (PPCSCT), EC 2.8.3.1
   Propanoyl-CoA + Succinate → Propionate (n-C3:0) + Succinyl-CoA  (cytosol)

20. Acetate-CoA ligase (ADP-forming) (ACCOAL), EC 6.2.1.13
   Propionate (n-C3:0) + ATP C10H12N5O13P3 + CoA → Propanoyl-CoA + ADP C10H12N5O10P2 + Phosphate  (cytosol)

21. 2-methylcitrate synthase (MCITS), EC 2.3.3.5
   H2O + Oxaloacetate + Propanoyl-CoA → 2-Methylcitrate + CoA + H+  (cytosol)

22. 2-methylcitrate dehydratase (MCITD), EC 4.2.1.79
   2-Methylcitrate → Cis-2-Methylaconitate + H2O  (cytosol)

23. Phosphate acetyltransferase (PTA2), EC 2.3.1.222, 2.3.1.8
   Phosphate + Propanoyl-CoA → CoA + Propanoyl phosphate  (cytosol)

24. Propionate kinase (PPAKr_f), EC 2.7.2.15
   Propanoyl phosphate + ADP C10H12N5O10P2 ⇌ ATP C10H12N5O13P3 + Propionate (n-C3:0)  (cytosol)

25. Methylmalonyl-CoA mutase (MMM2), EC 5.4.99.2
   Succinyl-CoA → (R)-Methylmalonyl-CoA  (cytosol)

26. Methylmalonyl-CoA epimerase (MME_f), EC 5.1.99.1
   (R)-Methylmalonyl-CoA ⇌ (S)-Methylmalonyl-CoA  (cytosol)

27. Methylmalonyl-CoA decarboxylase (MMCD), EC 4.1.1.41, 4.1.1.9
   (S)-Methylmalonyl-CoA + H+ → CO2 + Propanoyl-CoA  (cytosol)

28. 3-(3-hydroxy-phenyl)propionate hydroxylase (3HPPPNH), EC 1.14.13.127
   3-(3-hydroxy-phenyl)propionate + H+ + NADH + O2 → 3-(2,3-Dihydroxyphenyl)propanoate + H2O + NAD+  (cytosol)

29. 2,3-dihydroxypheylpropionate 1,2-dioxygenase (HPPPNDO), EC 1.13.11.16
   3-(2,3-Dihydroxyphenyl)propanoate + O2 → H+ + 2-Hydroxy-6-oxonona-2,4-diene-1,9-dioate  (cytosol)

30. 2-hydroxy-6-ketonona-2,4-dienedioic acid hydrolase (HKNDDH), EC 3.7.1.14
   2-Hydroxy-6-oxonona-2,4-diene-1,9-dioate + H2O → 2-Oxopent-4-enoate + H+ + Succinate  (cytosol)

31. Arabinose-5-phosphate isomerase (A5PISO_f), EC 5.3.1.13
   ru5p-D ⇌ D-Arabinose 5-phosphate  (cytosol)

32. Alpha-amylase (AAMYL)
   1,4-alpha-D-glucan → Maltohexaose  (cytosol)

33. Amylomaltase (maltohexaose) (AMALT4), EC 2.4.1.25
   Maltose C12H22O11 + Maltohexaose → Maltoheptaose + glc-D  (cytosol)

34. D-glucose O-acetyltransferase (GLCATr_f), EC 2.3.1.79
   Acetyl-CoA + glc-D ⇌ acglc-D + CoA  (cytosol)

35. Xylose isomerase (XYLI2_f), EC 5.3.1.5
   glc-D → D-Fructose  (cytosol) Closed in the default model.

36. Hexokinase (D-fructose:ATP) (HEX7), EC 2.7.1.1, 2.7.1.4
   ATP C10H12N5O13P3 + D-Fructose → ADP C10H12N5O10P2 + D-Fructose 6-phosphate + H+  (cytosol)

37. Allulose 6-phosphate epimerase (ALLULPE_f), EC 5.1.3, 5.1.3.-
   Allulose 6-phosphate ⇌ D-Fructose 6-phosphate  (cytosol)

38. D-fructose 6-phosphate phosphatase (F6PP)
   D-Fructose 6-phosphate + H2O → D-Fructose + Phosphate  (cytosol)

39. Mannitol-1-phosphate 5-dehydrogenase (M1PD_f), EC 1.1.1.17
   D-Mannitol 1-phosphate + NAD+ ⇌ D-Fructose 6-phosphate + H+ + NADH  (cytosol)

40. Mannose-6-phosphate isomerase (MAN6PI_f), EC 5.3.1.8
   D-Mannose 6-phosphate ⇌ D-Fructose 6-phosphate  (cytosol)

41. Maltodextrin glucosidase (maltoheptaose) (MLTG5), EC 3.2.1.20
   H2O + Maltoheptaose → glc-D + Maltohexaose  (cytosol)

42. Maltodextrin glucosidase (maltohexaose) (MLTG4), EC 3.2.1.20
   H2O + Maltohexaose → glc-D + Maltopentaose  (cytosol)

43. Amylomaltase (maltopentaose) (AMALT3), EC 2.4.1.25
   Maltose C12H22O11 + Maltopentaose → glc-D + Maltohexaose  (cytosol)

44. Maltodextrin phosphorylase (maltohexaose) (MLTP2_f), EC 2.4.1.1
   Maltohexaose + Phosphate ⇌ D-Glucose 1-phosphate + Maltopentaose  (cytosol)

45. Maltodextrin phosphorylase (maltopentaose) (MLTP1_f), EC 2.4.1.1
   Maltopentaose + Phosphate ⇌ D-Glucose 1-phosphate + Maltotetraose  (cytosol)

46. Maltodextrin phosphorylase (maltoheptaose) (MLTP3_f), EC 2.4.1.1
   Maltoheptaose + Phosphate ⇌ D-Glucose 1-phosphate + Maltohexaose  (cytosol)

47. Phosphoglucomutase (PGMT_f), EC 5.4.2.2, 5.4.2.5, 5.4.2.8
   D-Glucose 1-phosphate ⇌ D-Glucose 6-phosphate  (cytosol)

48. Fructoselysine phosphate deglycase (FRULYSDG_f)
   Fructoselysine Phosphate + H2O ⇌ D-Glucose 6-phosphate + lys-L  (cytosol)

49. Alpha,alpha-trehalose-phosphate synthase (UDP-forming) (TRE6PS), EC 2.4.1.15
   D-Glucose 6-phosphate + UDPglucose → H+ + Alpha,alpha'-Trehalose 6-phosphate + UDP C9H11N2O12P2  (cytosol)

50. Trehalose-6-phosphate hydrolase (TRE6PH), EC 3.2.1.122, 3.2.1.93
   Alpha,alpha'-Trehalose 6-phosphate + H2O → D-Glucose 6-phosphate + glc-D  (cytosol) Closed in the default model.

51. Trehalose-phosphatase (TRE6PP), EC 3.1.3.12
   H2O + Alpha,alpha'-Trehalose 6-phosphate → Trehalose + Phosphate  (cytosol)

52. Alpha,alpha-trehalase (TREH), EC 3.2.1.28
   H2O + Trehalose → 2 glc-D  (cytosol)

53. UDPglucose--hexose-1-phosphate uridylyltransferase (UGLT_f), EC 2.7.7.12
   Alpha-D-Galactose 1-phosphate + UDPglucose ⇌ D-Glucose 1-phosphate + UDPgalactose  (cytosol)

54. UDPglucose 4-epimerase (UDPG4E_f), EC 5.1.3.2
   UDPglucose ⇌ UDPgalactose  (cytosol)

55. Amylomaltase (maltotetraose) (AMALT2), EC 2.4.1.25
   Maltose C12H22O11 + Maltotetraose → Maltopentaose + glc-D  (cytosol)

56. Maltodextrin glucosidase (maltopentaose) (MLTG3), EC 3.2.1.20, 3.2.1.74
   H2O + Maltopentaose → glc-D + Maltotetraose  (cytosol)

57. Maltodextrin glucosidase (maltotetraose) (MLTG2)
   H2O + Maltotetraose → glc-D + Maltotriose C18H32O16  (cytosol)

58. Amylomaltase (maltotriose) (AMALT1), EC 2.4.1.25
   Maltose C12H22O11 + Maltotriose C18H32O16 → glc-D + Maltotetraose  (cytosol)

59. Maltodextrin glucosidase (maltotriose) (MLTG1), EC 3.2.1.20
   H2O + Maltotriose C18H32O16 → glc-D + Maltose C12H22O11  (cytosol)

60. Maltose O-acetyltransferase (MALTATr_f), EC 2.3.1.79
   Acetyl-CoA + Maltose C12H22O11 ⇌ Acetyl-maltose + CoA  (cytosol)

61. Alpha-amylase (periplasm) (AAMYLpp)
   1,4-alpha-D-glucan → Maltohexaose  (periplasm)

62. Arbutin 6-phosphate glucohydrolase (AB6PGH), EC 3.2.1.86
   Arbutin 6-phosphate + H2O → D-Glucose 6-phosphate + Hydroquinone  (cytosol)

63. Acetyl-CoA:acetoacetyl-CoA transferase (ACACCT), EC 2.8.3.8, 2.8.3.9
   Acetoacetate + Acetyl-CoA → Acetoacetyl-CoA + Acetate  (cytosol)

64. N-acetylmuramate 6-phosphate hydrolase (ACM6PH), EC 4.2.1.126
   N-acetylmuramate 6-phosphate + H2O → lac-D + N-Acetyl-D-glucosamine 6-phosphate  (cytosol)

65. N-acetylglucosamine-6-phosphate deacetylase (AGDC), EC 3.5.1.25
   N-Acetyl-D-glucosamine 6-phosphate + H2O → D-Glucosamine 6-phosphate + Acetate  (cytosol)

66. Glucosamine-6-phosphate deaminase (G6PDA), EC 3.5.99.6
   D-Glucosamine 6-phosphate + H2O → D-Fructose 6-phosphate + Ammonium  (cytosol)

67. N-acetylmannosamine 6-phosphate epimerase (AMANAPEr_f), EC 5.1.3.9
   N-Acetyl-D-mannosamine 6-phosphate ⇌ N-Acetyl-D-glucosamine 6-phosphate  (cytosol)

68. N-Acetylneuraminate lyase (ACNML), EC 4.1.3.3
   N-Acetylneuraminate → N-Acetyl-D-mannosamine + Pyruvate  (cytosol)

69. N-acetyl-D-mannosamine kinase (AMANK), EC 2.7.1.60
   N-Acetyl-D-mannosamine + ATP C10H12N5O13P3 → N-Acetyl-D-mannosamine 6-phosphate + ADP C10H12N5O10P2 + H+  (cytosol)

70. Adenosine hydrolase (ADNUC), EC 3.2.2.1, 3.2.2.7, 3.2.2.8
   Adenosine + H2O → rib-D + Adenine  (cytosol)

71. Ribokinase (RBK), EC 2.7.1.15
   ATP C10H12N5O13P3 + rib-D → ADP C10H12N5O10P2 + H+ + Alpha-D-Ribose 5-phosphate  (cytosol) Closed in the default model.

72. Phosphopentomutase (PPM_f), EC 5.4.2, 5.4.2.2, 5.4.2.7
   Alpha-D-Ribose 1-phosphate ⇌ Alpha-D-Ribose 5-phosphate  (cytosol)

73. Ribose 5-phosphate phosphatase (R5PP)
   H2O + Alpha-D-Ribose 5-phosphate → Phosphate + rib-D  (cytosol)

74. Alcohol dehydrogenase (glycerol) (ALCD19_f), EC 1.1.1.21, 1.1.1.72
   D-Glyceraldehyde + H+ + NADH ⇌ Glycerol + NAD+  (cytosol)

75. Glycerol dehydrogenase (GLYCDx), EC 1.1.1.6
   Glycerol + NAD+ → Dihydroxyacetone + H+ + NADH  (cytosol)

76. Dihydroxyacetone phosphotransferase (DHAPT), EC 2.7.1.121
   Dihydroxyacetone + Phosphoenolpyruvate → Dihydroxyacetone phosphate + Pyruvate  (cytosol)

77. Glycerol kinase (GLYK), EC 2.7.1.30
   ATP C10H12N5O13P3 + Glycerol → ADP C10H12N5O10P2 + Glycerol 3-phosphate + H+  (cytosol) Closed in the default model.

78. Glycerol-3-phosphatase (G3PT), EC 3.1.3.2, 3.1.3.21
   Glycerol 3-phosphate + H2O → Glycerol + Phosphate  (cytosol)

79. Aldehyde dehydrogenase (propanal, NADP) (ALDD3y)
   Propanal + H2O + NADP+ → 2 H+ + NADPH + Propionate (n-C3:0)  (cytosol) Closed in the default model.

80. Aldehyde dehydrogenase (butanal, NAD) (ALDD4)
   Butanal C4H8O + H2O + NAD+ → Butyrate (n-C4:0) + 2 H+ + NADH  (cytosol)

81. Acetyl-CoA:butyrate-CoA transferase (BUTCT), EC 2.8.3.8
   Acetyl-CoA + Butyrate (n-C4:0) → Acetate + Butanoyl-CoA  (cytosol)

82. Allose kinase (ALLK), EC 2.7.1.55
   all-D + ATP C10H12N5O13P3 → D-Allose 6-phosphate + ADP C10H12N5O10P2 + H+  (cytosol)

83. Allose 6-phosphate isomerase (ALLPI_f), EC 5.3.1.6
   D-Allose 6-phosphate ⇌ Allulose 6-phosphate  (cytosol)

84. Allantoate amidohydrolase (ALLTAMH), EC 3.5.3.9
   Allantoate + 2 H2O + 2 H+ → (-)-Ureidoglycolate + CO2 + 2 Ammonium  (cytosol)

85. Ureidoglycolate dehydrogenase (URDGLYCD), EC 1.1.1.154, 1.1.1.350
   NAD+ + (-)-Ureidoglycolate → H+ + NADH + Oxalureate  (cytosol)

86. Altronate hydrolase (ALTRH), EC 4.2.1.7
   D-Altronate → 2-Dehydro-3-deoxy-D-gluconate + H2O  (cytosol)

87. 2-dehydro-3-deoxygluconokinase (DDGLK), EC 2.7.1.178, 2.7.1.45
   2-Dehydro-3-deoxy-D-gluconate + ATP C10H12N5O13P3 → 2-Dehydro-3-deoxy-D-gluconate 6-phosphate + ADP C10H12N5O10P2 + H+  (cytosol)

88. L-arabinose isomerase (ARAI_f), EC 5.3.1.4, 5.3.1.5
   arab-L → rbl-L  (cytosol) Closed in the default model.

89. L-ribulokinase (L-ribulose) (RBK_L1), EC 2.7.1.16
   ATP C10H12N5O13P3 + rbl-L → ru5p-L + ADP C10H12N5O10P2 + H+  (cytosol) Closed in the default model.

90. L-ribulose-phosphate 4-epimerase (RBP4E_f), EC 5.1.3.4
   ru5p-L → xu5p-D  (cytosol) Closed in the default model.

91. L-ascorbate 6-phosphate lactonase (ASCBPL), EC 3.1.1, 3.1.1.-
   L-ascorbate-6-phosphate + H2O → 3-keto-L-gulonate-6-phosphate + H+  (cytosol)

92. 3-keto-L-gulonate 6-phosphate decarboxylase (KG6PDC), EC 4.1.1.85
   3-keto-L-gulonate-6-phosphate + H+ → xu5p-L + CO2  (cytosol)

93. L-xylulose 5-phosphate 3-epimerase (X5PL3E), EC 5.-.-.-, 5.1.3.22
   xu5p-L → ru5p-L  (cytosol)

94. Cinnamate dioxygenase (CINNDO), EC 1.14.12.19
   Trans-Cinnamate + H+ + NADH + O2 → Cis-3-(3-carboxyethenyl)-3,5-cyclohexadiene-1,2-diol + NAD+  (cytosol)

95. 2,3-dihydroxycinnamate dehydrogenase (DHCIND), EC 1.3.1.87
   Cis-3-(3-carboxyethenyl)-3,5-cyclohexadiene-1,2-diol + NAD+ → 2,3-dihydroxicinnamic acid + H+ + NADH  (cytosol)

96. Cytidine hydrolase (CYTDH), EC 3.2.2.3, 3.2.2.8
   Cytidine + H2O → Cytosine + rib-D  (cytosol)

97. 2,3-diaminopropionate amonnia lyase (DAPAL), EC 4.3.1.15
   2,3-diaminopropionate + H2O → 2 Ammonium + Pyruvate  (cytosol)

98. 2,5-diketo-D-gluconate reductase (DKGLCNR1)
   2,5-diketo-D-gluconate + H+ + NADPH → 2-Dehydro-L-gulonate + NADP+  (cytosol)

99. 2-dehydro-L-gulonate reductase (NADH) (2DGULRx)
   2-Dehydro-L-gulonate + H+ + NADH → idon-L + NAD+  (cytosol)

100. L-idonate 5-dehydrogenase (IDOND_f), EC 1.1.1.264, 1.1.1.366
   5-Dehydro-D-gluconate + H+ + NADH ⇌ idon-L + NAD+  (cytosol)

101. 2-dehydro-L-gulonate reductase (NADPH) (2DGULRy)
   2-Dehydro-L-gulonate + H+ + NADPH → idon-L + NADP+  (cytosol)

102. 2,5-diketo-D-gluconate reductase (NADH) (DKGLCNR2x)
   2,5-diketo-D-gluconate + H+ + NADH → 5-Dehydro-D-gluconate + NAD+  (cytosol)

103. L-indonate 5-dehydrogenase (NADP) (IDOND2), EC 1.1.1.264
   5-Dehydro-D-gluconate + H+ + NADPH → idon-L + NADP+  (cytosol)

104. 2,5-diketo-D-gluconate reductase (NADPH) (DKGLCNR2y), EC 1.1.1, 1.1.1.215
   2,5-diketo-D-gluconate + H+ + NADPH → 5-Dehydro-D-gluconate + NADP+  (cytosol)

105. 2,3 dioxo-L-gulonate reductase (DOGULNR), EC 1.1.1.130
   2,3-Dioxo-L-gulonate + H+ + NADH → 3-Dehydro-L-gulonate + NAD+  (cytosol) Closed in the default model.

106. 3-keto-L-gulonate kinase (3KGK), EC 2.7.1.53
   3-Dehydro-L-gulonate + ATP C10H12N5O13P3 → 3-keto-L-gulonate-6-phosphate + ADP C10H12N5O10P2 + H+  (cytosol)

107. L-fucose isomerase (FCI_f), EC 5.3.1.3
   fuc-L → fcl-L  (cytosol) Closed in the default model.

108. L-fuculokinase (FCLK), EC 2.7.1.51
   ATP C10H12N5O13P3 + fcl-L → L-Fuculose 1-phosphate + ADP C10H12N5O10P2 + H+  (cytosol) Closed in the default model.

109. Beta-fructofuranosidase (FFSD), EC 3.2.1.26
   Sucrose 6-phosphate + H2O → D-Fructose + D-Glucose 6-phosphate  (cytosol)

110. Fructose-1-phosphate kinase (FRUK), EC 2.7.1.56
   D-Fructose 1-phosphate + ATP C10H12N5O13P3 → ADP C10H12N5O10P2 + D-Fructose 1,6-bisphosphate + H+  (cytosol)

111. Fructoselysine 3-epimerase (FRULYSE_f)
   Psicoselysine ⇌ Fructoselysine  (cytosol)

112. Fructoselysine Kinase (FRULYSK)
   ATP C10H12N5O13P3 + Fructoselysine → ADP C10H12N5O10P2 + Fructoselysine Phosphate + H+  (cytosol)

113. Glycerol 2-phosphate phosphatase (periplasmic) (G2PPpp), EC 3.1.3.19
   Glycerol 2-phosphate + H2O → Glycerol + Phosphate  (periplasm)

114. Galactarate dehydratase (GALCTD), EC 4.2.1.42
   galct-D → 5-Dehydro-4-deoxy-D-glucarate + H2O  (cytosol)

115. 5-dehydro-4-deoxyglucarate aldolase (GLCRAL), EC 4.1.2.20
   5-Dehydro-4-deoxy-D-glucarate → 2-Hydroxy-3-oxopropanoate + Pyruvate  (cytosol)

116. Hydroxypyruvate isomerase (HPYRI_f), EC 5.3.1.22
   Hydroxypyruvate ⇌ 2-Hydroxy-3-oxopropanoate  (cytosol)

117. Tartronate semialdehyde reductase (TRSARr_f), EC 1.1.1, 1.1.1.60
   2-Hydroxy-3-oxopropanoate + H+ + NADH ⇌ (R)-Glycerate + NAD+  (cytosol)

118. L-galactonate oxidoreductase (GALCTLO), EC 1.1.1.
   galctn-L + NAD+ → D-Tagaturonate + H+ + NADH  (cytosol)

119. Glucuronate isomerase (D-galacturonate) (GUI2_f), EC 5.3.1.12
   D-Galacturonate ⇌ D-Tagaturonate  (cytosol)

120. Tagaturonate reductase (TAGURr_f), EC 1.1.1.58
   D-Altronate + NAD+ ⇌ H+ + NADH + D-Tagaturonate  (cytosol)

121. Galactonate dehydratase (GALCTND), EC 4.2.1.140, 4.2.1.6
   galctn-D → 2-Dehydro-3-deoxy-D-galactonate + H2O  (cytosol)

122. 2-dehydro-3-deoxygalactonokinase (DDGALK), EC 2.7.1.178, 2.7.1.58
   2-Dehydro-3-deoxy-D-galactonate + ATP C10H12N5O13P3 → 2-Dehydro-3-deoxy-D-galactonate 6-phosphate + ADP C10H12N5O10P2 + H+  (cytosol)

123. Aldose-1-epimerase (GALM2pp), EC 5.1.3.3
   gal-bD → D-Galactose  (periplasm)

124. A-galactosidase (melibiose) (GALS3), EC 3.2.1.22
   Melibiose C12H22O11 + H2O → D-Galactose + glc-D  (cytosol) Closed in the default model.

125. Galactokinase (GALKr_f), EC 2.7.1.6
   ATP C10H12N5O13P3 + D-Galactose ⇌ Alpha-D-Galactose 1-phosphate + ADP C10H12N5O10P2 + H+  (cytosol)

126. Glucarate dehydratase (GLCRD), EC 4.2.1.40
   D-Glucarate → 5-Dehydro-4-deoxy-D-glucarate + H2O  (cytosol)

127. Galactitol-1-phosphate dehydrogenase (GLTPD_f), EC 1.1.1.251, 1.1.1.
   Galactitol 1-phosphate + NAD+ ⇌ tag6p-D + H+ + NADH  (cytosol)

128. Phosphofructokinase (PFK_2), EC 2.7.1.11, 2.7.1.144, 2.7.1.56
   ATP C10H12N5O13P3 + tag6p-D → tagdp-D + ADP C10H12N5O10P2 + H+  (cytosol)

129. Glucuronate isomerase (D-glucuronate) (GUI1_f), EC 5.3.1.12
   D-Glucuronate ⇌ D-Fructuronate  (cytosol)

130. Mannonate oxidoreductase (MANAO_f), EC 1.1.1.57
   D-Mannonate + NAD+ ⇌ D-Fructuronate + H+ + NADH  (cytosol)

131. Hydroxypyruvate reductase (NADH) (HPYRRx), EC 1.1.1.26, 1.1.1.29, 1.1.1.81
   H+ + Hydroxypyruvate + NADH → (R)-Glycerate + NAD+  (cytosol)

132. Hydroxypyruvate reductase (NADPH) (HPYRRy), EC 1.1.1, 1.1.1.79, 1.1.1.81
   H+ + Hydroxypyruvate + NADPH → (R)-Glycerate + NADP+  (cytosol)

133. Acetyl-CoA:hexanoate-CoA transferase (HXCT), EC 2.8.3.8
   Acetyl-CoA + Hexanoate (n-C6:0) → Acetate + Hexanoyl-CoA (n-C6:0CoA)  (cytosol)

134. B-galactosidase (LACZ), EC 3.2.1.108, 3.2.1.23
   Lactose C12H22O11 + H2O → D-Galactose + glc-D  (cytosol) Closed in the default model.

135. B-galactosidase (LACZpp), EC 3.2.1.108, 3.2.1.23
   Lactose C12H22O11 + H2O → D-Galactose + glc-D  (periplasm)

136. Lyxose isomerase (LYXI), EC 5.3.1.-
   lyx-L → xylu-L  (cytosol) Closed in the default model.

137. L-xylulokinase (XYLK2), EC 2.7.1.53
   ATP C10H12N5O13P3 + xylu-L → ADP C10H12N5O10P2 + H+ + xu5p-L  (cytosol)

138. Malate decarboxylating oxidoreductase (decarboxylating) (MALDDH), EC 1.1.1.83
   mal-D + NAD+ → CO2 + NADH + Pyruvate  (cytosol)

139. 2-O-alpha-mannosyl-6-phosphate-D-glycerate hydrolase (MANPGH), EC 3.2.1.170
   H2O + 2(alpha-D-Mannosyl-6-phosphate)-D-glycerate → (R)-Glycerate + D-Mannose 6-phosphate  (cytosol)

140. Mannose 6-phosphate phosphatase (MN6PP)
   H2O + D-Mannose 6-phosphate → D-Mannose + Phosphate  (cytosol)

141. Hexokinase (D-mannose:ATP) (HEX4), EC 2.7.1.1, 2.7.1.7
   ATP C10H12N5O13P3 + D-Mannose → D-Mannose 6-phosphate + ADP C10H12N5O10P2 + H+  (cytosol)

142. Phosphomannomutase (PMANM_f), EC 5.4.2.8
   D-Mannose 1-phosphate ⇌ D-Mannose 6-phosphate  (cytosol)

143. D-mannonate hydrolyase (MNNH), EC 4.2.1.8
   D-Mannonate → 2-Dehydro-3-deoxy-D-gluconate + H2O  (cytosol)

144. 2-Oxobutanoate formate lyase (OBTFL), EC 2.3.1, 2.3.1.54
   2-Oxobutanoate + CoA → Formate + Propanoyl-CoA  (cytosol) Closed in the default model.

145. Phenylacetate-CoA ligase (PACCOAL), EC 6.2.1.30
   ATP C10H12N5O13P3 + CoA + Phenylacetic acid → Phenylacetyl-CoA + AMP C10H12N5O7P + Diphosphate  (cytosol)

146. Phosphoglycolate phosphatase (PGLYCP), EC 3.1.3.18
   2-Phosphoglycolate + H2O → Glycolate C2H3O3 + Phosphate  (cytosol)

147. Glycolate oxidase (GLYCTO2)
   Glycolate C2H3O3 + Ubiquinone-8 → Glyoxylate + Ubiquinol-8  (cytosol)

148. Glycolate oxidase (GLYCTO3)
   Glycolate C2H3O3 + Menaquinone 8 → Glyoxylate + Menaquinol 8  (cytosol)

149. Glycolate oxidase (GLYCTO4)
   2-Demethylmenaquinone 8 + Glycolate C2H3O3 → 2-Demethylmenaquinol 8 + Glyoxylate  (cytosol)

150. Phytase (periplasm) (PHYTSpp)
   6 H2O + Myo-Inositol hexakisphosphate → Myo-Inositol + 6 Phosphate  (periplasm)

151. Phosphopentomutase 2 (deoxyribose) (PPM2_f), EC 5.4.2.7
   2-Deoxy-D-ribose 1-phosphate ⇌ 2-Deoxy-D-ribose 5-phosphate  (cytosol)

152. Deoxyribose-phosphate aldolase (DRPA), EC 4.1.2.4
   2-Deoxy-D-ribose 5-phosphate → Acetaldehyde + Glyceraldehyde 3-phosphate  (cytosol)

153. Phenylpropanoate Dioxygenase (PPPNDO), EC 1.14.12.19
   Phenylpropanoate + H+ + NADH + O2 → Cis-3-(3-carboxyethyl)-3,5-cyclohexadiene-1,2-diol + NAD+  (cytosol)

154. 2,3-dihydroxyphenylpropionate dehydrogenase (DHPPD), EC 1.3.1.87
   Cis-3-(3-carboxyethyl)-3,5-cyclohexadiene-1,2-diol + NAD+ → 3-(2,3-Dihydroxyphenyl)propanoate + H+ + NADH  (cytosol)

155. Ribose 1-phosphokinase (R1PK)
   ATP C10H12N5O13P3 + Alpha-D-Ribose 1-phosphate → ADP C10H12N5O10P2 + H+ + D-Ribose 1,5-bisphosphate  (cytosol)

156. Ribose-1,5-bisphosphokinase (R15BPK), EC 2.7.4.23
   D-Ribose 1,5-bisphosphate + ATP C10H12N5O13P3 → ADP C10H12N5O10P2 + 5-Phospho-alpha-D-ribose 1-diphosphate  (cytosol)

157. Ribose 5-phosphate phosphatase (R5PPpp)
   Alpha-D-Ribose 5-phosphate + H2O → rib-D + Phosphate  (periplasm)

158. L-rhamnose isomerase (RMI_f), EC 5.3.1.14
   L-Rhamnose → L-Rhamnulose  (cytosol) Closed in the default model.

159. Rhamnulokinase (RMK), EC 2.7.1.5
   ATP C10H12N5O13P3 + L-Rhamnulose → L-Rhamnulose 1-phosphate + ADP C10H12N5O10P2 + H+  (cytosol) Closed in the default model.

160. Rhamnulose-1-phosphate aldolase (RMPA_f), EC 4.1.2.19
   L-Rhamnulose 1-phosphate → Dihydroxyacetone phosphate + lald-L  (cytosol) Closed in the default model.

161. Sorbitol-6-phosphate dehydrogenase (SBTPD_f), EC 1.1.1.140
   D-Sorbitol 6-phosphate + NAD+ → D-Fructose 6-phosphate + H+ + NADH  (cytosol) Closed in the default model.

162. L(+)-tartrate dehydratase (TARTD), EC 4.2.1.32
   tartr-L → H2O + Oxaloacetate  (cytosol)

163. Taurine dioxygenase (TAUDO), EC 1.14.11.17
   Taurine C2H7NO3S + 2-Oxoglutarate + O2 → Aminoacetaldehyde + CO2 + H+ + Sulfite + Succinate  (cytosol)

164. Alpha,alpha-trehalase (periplasm) (TREHpp), EC 3.2.1.28
   Trehalose + H2O → 2 glc-D  (periplasm)

165. UDP-N-acetyl-D-galactosamine pyrophosphohydrolase (periplasm) (UACGALPpp), EC 3.6.1.45
   UDP-N-acetyl-D-galactosamine + H2O → N-Acetyl-D-galactosamine 1-phosphate + 2 H+ + UMP C9H11N2O9P  (periplasm)

166. N-acetyl-D-galactosamine 1-phosphatase (periplasm) (ACGAL1PPpp), EC 3.1.3.10
   N-Acetyl-D-galactosamine 1-phosphate + H2O → N-Acetyl-D-galactosamine + Phosphate  (periplasm)

167. UDP-N-acetyl-D-glucosamine pyrophosphohydrolase (periplasm) (UACGAMPpp), EC 3.6.1.45
   UDP-N-acetyl-D-glucosamine + H2O → N-Acetyl-D-glucosamine 1-phosphate + 2 H+ + UMP C9H11N2O9P  (periplasm)

168. N-acetyl-D-glucosamine 1-phosphatase (periplasm) (ACGAM1PPpp), EC 3.1.3.10
   N-Acetyl-D-glucosamine 1-phosphate + H2O → N-Acetyl-D-glucosamine + Phosphate  (periplasm)

169. UDPgalactose pyrophosphohydrolase (UDPGALPpp), EC 3.6.1.45
   UDPgalactose + H2O → Alpha-D-Galactose 1-phosphate + 2 H+ + UMP C9H11N2O9P  (periplasm)

170. D-galactose 1-phosphatase (GAL1PPpp), EC 3.1.3.94
   Alpha-D-Galactose 1-phosphate + H2O → D-Galactose + Phosphate  (periplasm)

171. UDPglucose pyrophosphohydrolase (UDPGPpp), EC 3.6.1.45, 3.6.1.8, 3.6.1.9
   UDPglucose + H2O → D-Glucose 1-phosphate + 2 H+ + UMP C9H11N2O9P  (periplasm)

172. UDP-D-glucuronate pyrophosphohydrolase (periplasm) (UGLCURPpp)
   H2O + UDP-D-glucuronate → D-Glucuronate 1-phosphate + 2 H+ + UMP C9H11N2O9P  (periplasm)

173. Glucuronate 1-phosphate phosphatase (periplasm) (GUR1PPpp)
   D-Glucuronate 1-phosphate + H2O → D-Glucuronate + Phosphate  (periplasm)

174. Uridine hydrolase (URIH), EC 3.2.2.3
   H2O + Uridine → rib-D + Uracil  (cytosol)

175. Xylose isomerase (XYLI1_f), EC 5.3.1.5
   xyl-D → xylu-D  (cytosol) Closed in the default model.

176. Xylulokinase (XYLK), EC 2.7.1.17
   ATP C10H12N5O13P3 + xylu-D → ADP C10H12N5O10P2 + H+ + xu5p-D  (cytosol) Closed in the default model.

177. Gamma-glutamyl-gamma aminobutyric acid dehydrogenase (GGGABADr_f), EC 1.2.1.-
   Gamma-glutamyl-gamma-butyraldehyde + H2O + NADP+ ⇌ Gamma-glutamyl-gamma aminobutyric acid + 2 H+ + NADPH  (cytosol)

178. Gamma-glutamyl-gamma-aminobutyric acid hydrolase (GGGABAH), EC 3.5.1.94
   Gamma-glutamyl-gamma aminobutyric acid + H2O → 4-Aminobutanoate + glu-L  (cytosol)

179. Gamma glutamyl putrescine synthase (GGPTRCS), EC 6.3.1.11
   ATP C10H12N5O13P3 + glu-L + Putrescine → ADP C10H12N5O10P2 + Gamma-glutamyl-putrescine + H+ + Phosphate  (cytosol)

180. Gamma glutamyl putrescine oxidase (GGPTRCO)
   Gamma-glutamyl-putrescine + H2O + O2 → Gamma-glutamyl-gamma-butyraldehyde + Hydrogen peroxide + Ammonium  (cytosol)